Glucosinolate biosynthesis in Staphylococcus aureus (strain MSSA476)
Subsystem of Path2Models BMID000000141228, a genome-scale metabolic model of Staphylococcus aureus (strain MSSA476). It holds 3 reactions and 1 gene.
The model assigns no subsystems; reactions are grouped by the KEGG pathway of their KEGG reaction, so a group may be only a fragment of its pathway. Arrows are two-way because the pipeline did not curate directions.

1. L-Valine:2-oxoglutarate aminotransferase (MNXR32586_i), EC 2.6.1.42, 2.6.1.6
   3-methyl-2-oxobutanoate + L-glutamate <-> L-valine zwitterion + 2-oxoglutarate  (intracellular)
   Genes: SAS0512
   KEGG R01214

2. L-Isoleucine:2-oxoglutarate aminotransferase (MNXR31743_i), EC 2.6.1.42, 2.6.1.67
   2-oxoglutarate + L-isoleucine zwitterion <-> (S)-3-methyl-2-oxovalerate + L-glutamate  (intracellular)
   Genes: SAS0512
   KEGG R02199

3. L-Leucine:2-oxoglutarate aminotransferase (MNXR31792_i), EC 2.6.1.42, 2.6.1.6, 2.6.1.67
   4-methyl-2-oxopentanoate + L-glutamate <-> L-leucine zwitterion + 2-oxoglutarate  (intracellular)
   Genes: SAS0512
   KEGG R01090